One subsystem of blankName (saracardoso/Metabolic_Models), a genome-scale metabolic model of Homo sapiens: 19 reactions and 11 genes.

reaction | equation | compartment | EC | gene rule | PMID
MAR03301 | linoleoyl-CoA + O2 -> H2O2 + trans,cis,cis-2,9,12-octadecatrienoyl-CoA | peroxisome | 1.3.3.6 | ACOX3 or ACOX1 | 8973539, 10407780, 11356167 Closed in the default model.
MAR03302 | H2O + trans,cis,cis-2,9,12-octadecatrienoyl-CoA -> (3S)-3-hydroxylinoleoyl-CoA | peroxisome | 4.2.1.17 | HADHA and EHHADH and ECI1 and ECI2 | 9920399, 10407780, 7923814, 9568246 Closed in the default model.
MAR03304 | (3S)-3-hydroxylinoleoyl-CoA + NAD+ -> 3-oxolinoleoyl-CoA + H+ + NADH | peroxisome | 1.1.1.35, 1.1.1.211 | ACAA1 and EHHADH and HSD17B4 | 7846063 Closed in the default model.
MAR03305 | 3-oxolinoleoyl-CoA + CoA -> acetyl-CoA + cis,cis-palmito-7,10-dienoyl-CoA | peroxisome | 2.3.1.16 | ACAA1 and MYO5B | 10407780, 9920399, 7923814, 9568246 Closed in the default model.
MAR03306 | cis,cis-palmito-7,10-dienoyl-CoA + O2 -> H2O2 + trans,cis,cis-2,7,10-hexadecatrienoyl-CoA | peroxisome | 1.3.3.6 | ACOX3 or ACOX1 | 8973539, 10407780, 11356167 Closed in the default model.
MAR03307 | H2O + trans,cis,cis-2,7,10-hexadecatrienoyl-CoA -> (3S)-3-hydroxy-cis,cis-palmito-7,10-dienoyl-CoA | peroxisome | 4.2.1.17 | HADHA and EHHADH and ECI1 and ECI2 | 9920399, 9568246, 7923814, 10407780, 7775433, 10407780 Closed in the default model.
MAR03309 | (3S)-3-hydroxy-cis,cis-palmito-7,10-dienoyl-CoA + NAD+ -> 3-oxo-cis,cis-7,10-hexadecadienoyl-CoA + H+ + NADH | peroxisome | 1.1.1.35, 1.1.1.211 | ACAA1 and EHHADH and HSD17B4 | 10407780, 7775433 Closed in the default model.
MAR03310 | 3-oxo-cis,cis-7,10-hexadecadienoyl-CoA + CoA -> acetyl-CoA + cis,cis-myristo-5,8-dienoyl-CoA | peroxisome | 2.3.1.16 | ACAA1 and MYO5B | 10407780, 9568246, 7923814, 9920399, 7775433, 10407780 Closed in the default model.
MAR03311 | cis,cis-myristo-5,8-dienoyl-CoA + O2 -> H2O2 + trans-2-cis,cis-5,8-tetradecatrienoyl-CoA | peroxisome | 1.3.3.6 | ACOX3 or ACOX1 | 8973539, 10407780, 11356167 Closed in the default model.
MAR03312 | H2O + trans-2-cis,cis-5,8-tetradecatrienoyl-CoA -> 3(S)-hydroxy-(5Z,8Z)-tetradecadienoyl-CoA | peroxisome | 4.2.1.17 | HADHA and EHHADH and ECI1 and ECI2 | 9920399, 10407780, 7923814, 9568246 Closed in the default model.
MAR03314 | 3(S)-hydroxy-(5Z,8Z)-tetradecadienoyl-CoA + NAD+ -> 3-oxo-cis,cis-5,8-tetradecadienoyl-CoA + H+ + NADH | peroxisome | 1.1.1.35, 1.1.1.211 | ACAA1 and EHHADH and HSD17B4 | 11451959 Closed in the default model.
MAR03315 | 3-oxo-cis,cis-5,8-tetradecadienoyl-CoA + CoA -> acetyl-CoA + cis,cis-3,6-dodecadienoyl-CoA | peroxisome | 2.3.1.16 | ACAA1 and MYO5B | 10407780, 9920399, 7923814, 9568246 Closed in the default model.
MAR03316 | cis,cis-3,6-dodecadienoyl-CoA -> trans,cis-lauro-2,6-dienoyl-CoA | peroxisome | 5.3.3.8 | HADHA and EHHADH and ECI1 and ECI2 | 10407780 Closed in the default model.
MAR03317 | H2O + trans,cis-lauro-2,6-dienoyl-CoA -> (3S)-3-hydroxydodec-cis-6-enoyl-CoA | peroxisome | 4.2.1.17 | HADHA and EHHADH and ECI1 and ECI2 | 9920399, 10407780, 7923814, 9568246 Closed in the default model.
MAR03319 | (3S)-3-hydroxydodec-cis-6-enoyl-CoA + NAD+ -> 3-oxolaur-6-cis-enoyl-CoA + H+ + NADH | peroxisome | 1.1.1.35, 1.1.1.211 | ACAA1 and EHHADH and HSD17B4 | - Closed in the default model.
MAR03320 | 3-oxolaur-6-cis-enoyl-CoA + CoA -> 4-cis-decenoyl-CoA + acetyl-CoA | peroxisome | 2.3.1.16 | ACAA1 and MYO5B | 7923814, 9920399, 10407780, 9568246 Closed in the default model.
MAR03321 | 4-cis-decenoyl-CoA -> 2-trans-4-cis-decadienoyl-CoA + 2 H+ | peroxisome | 1.3.3.6 | ACOX3 or ACOX1 | 8973539, 10407780, 11356167 Closed in the default model.
MAR03322 | 2-trans-4-cis-decadienoyl-CoA + H+ + NADH -> NAD+ + trans-3-decenoyl-CoA | peroxisome | 1.3.1.34 | DECR1 or DECR2 | 7775433, 11356164 Closed in the default model.
MAR03323 | (2E)-decenoyl-CoA -> trans-3-decenoyl-CoA | peroxisome | 5.3.3.8 | HADHA and EHHADH and ECI1 and ECI2 | - Closed in the default model.

Genes: ACOX3, ACOX1, HADHA, EHHADH, ECI1, ECI2, ACAA1, HSD17B4, MYO5B, DECR1, DECR2

Subsystem: Beta oxidation of di-unsaturated fatty acids (n-6) (peroxisomal)